One subsystem of Path2Models BMID000000142531, a genome-scale metabolic model of Alteromonas macleodii (strain English Channel 673): 2 reactions and 1 gene.
The model assigns no subsystems; reactions are grouped by the KEGG pathway of their KEGG reaction, so a group may be only a fragment of its pathway. Arrows are two-way because the pipeline did not curate directions.

- alpha-linolenate + 1-acylglycerophosphocholine ⇌ a 1,2-diacyl-sn-glycero-3-phosphocholine + H2O in the intracellular. R07859 (EC 3.1.1.4), encoded by AMEC673_13075.
- 2-acylglycerophosphocholine + alpha-linolenate ⇌ a 1,2-diacyl-sn-glycero-3-phosphocholine + H2O in the intracellular. R07860 (EC 3.1.1.32), encoded by AMEC673_13075.

Subsystem: alpha-Linolenic acid metabolism